Histidine metabolism in Vagococcus fluvialis bH819
Subsystem of EMBL GEMs Vagococcus fluvialis bH819, a genome-scale metabolic model of Vagococcus fluvialis bH819. It holds 6 reactions and 5 genes.
The model file names no subsystems; reactions are grouped by the subsystem or pathway that their identifiers have in BiGG, VMH, KEGG or MetaCyc, so a group may be only a fragment of its pathway.

1. Allantoate amidinohydrolase  reversible (ALLTAHr), EC 3.5.3.4
   Allantoate + H2O <-> (-)-Ureidoglycolate + Urea  (cytosol)
   Genes: WP_086952250.1

2. Histidase r (HISDr), EC 4.3.1.3
   L-Histidine -> Ammonium + Urocanate  (cytosol)
   Genes: WP_086950317.1

3. Urocanase (URCN), EC 4.2.1.49
   H2O + Urocanate -> 4-Imidazolone-5-propanoate  (cytosol)
   Genes: WP_086950313.1

4. Imidazolonepropionase (IZPN), EC 3.5.2.7
   H2O + 4-Imidazolone-5-propanoate -> H+ + N-Formimidoyl-L-glutamate  (cytosol)
   Genes: WP_086950314.1

5. N-Formyl-L-glutamate amidohydrolase (NFORGLUAH), EC 3.5.1.68
   H2O + N-Formyl-L-glutamate -> Formate + L-Glutamate + 2 H+  (cytosol)

6. Phosphoribosylpyrophosphate synthetase (PRPPS), EC 2.7.6.1
   ATP + Alpha-D-Ribose 5-phosphate <-> AMP + H+ + 5-Phospho-alpha-D-ribose 1-diphosphate  (cytosol)
   Genes: WP_086950663.1